A KEGG organism pathway
Organism: Tepidimonas sp. HKU77 (Prokaryotes > Bacteria > Betaproteobacteria > Tepidimonas)
The steps and any description are KEGG's general ones. This genome's genes are matched to them by orthology.
Only part of this genome's gene assignments is listed here.

Reaction sequence 1 (genes listed for only part of it)
(1) Oxaloacetate + Acetyl-CoA => Citrate. Reaction R00351.
(2) Citrate => Isocitrate. Citrate <=> cis-Aconitate + H2O (R01325, EC 4.2.1.3). Catalysed by aconitate hydratase 2 / 2-methylisocitrate dehydratase: acnB (ACPP3B_08885). Then: Isocitrate <=> cis-Aconitate + H2O (R01900, EC 4.2.1.3). Catalysed by aconitate hydratase 2 / 2-methylisocitrate dehydratase: acnB. Alternatively: Citrate <=> Isocitrate (R01324, EC 4.2.1.3). Catalysed by aconitate hydratase 2 / 2-methylisocitrate dehydratase: acnB.
(3) Isocitrate => 2-Oxoglutarate. Isocitrate + NADP+ <=> Oxalosuccinate + NADPH + H+ (R01899, EC 1.1.1.42). Catalysed by isocitrate dehydrogenase: icd (ACPP3B_01600). Then: Oxalosuccinate <=> 2-Oxoglutarate + CO2 (R00268, EC 1.1.1.42). Catalysed by isocitrate dehydrogenase: icd. Alternatively: Isocitrate + NADP+ <=> 2-Oxoglutarate + CO2 + NADPH + H+ (R00267, EC 1.1.1.42). Catalysed by isocitrate dehydrogenase: icd.

Further reactions
  Pyruvate => (S)-2-Acetolactate. (S)-2-Acetolactate + CO2 <=> 2 Pyruvate (R00226, EC 2.2.1.6). Catalysed by acetolactate synthase I/III small subunit: ilvN (ACPP3B_11460).
  2-Oxobutanoate => (S)-2-Aceto-2-hydroxybutanoate. Pyruvate + 2-Oxobutanoate <=> (S)-2-Aceto-2-hydroxybutanoate + CO2 (R08648, EC 2.2.1.6). Catalysed by acetolactate synthase I/III small subunit: ilvN.
  4-Phospho-L-aspartate => L-Aspartate 4-semialdehyde. L-Aspartate 4-semialdehyde + Orthophosphate + NADP+ <=> 4-Phospho-L-aspartate + NADPH + H+ (R02291, EC 1.2.1.11). Catalysed by aspartate-semialdehyde dehydrogenase: asd (ACPP3B_08815).
  (2S,4S)-4-Hydroxy-2,3,4,5-tetrahydrodipicolinate => 2,3,4,5-Tetrahydrodipicolinate. 2,3,4,5-Tetrahydrodipicolinate + NAD+ + H2O <=> (2S,4S)-4-Hydroxy-2,3,4,5-tetrahydrodipicolinate + NADH + H+ (R04198, EC 1.17.1.8). Catalysed by 4-hydroxy-tetrahydrodipicolinate reductase: dapB (ACPP3B_05560).
  (2S,4S)-4-Hydroxy-2,3,4,5-tetrahydrodipicolinate => 2,3,4,5-Tetrahydrodipicolinate. 2,3,4,5-Tetrahydrodipicolinate + NADP+ + H2O <=> (2S,4S)-4-Hydroxy-2,3,4,5-tetrahydrodipicolinate + NADPH + H+ (R04199, EC 1.17.1.8). Catalysed by 4-hydroxy-tetrahydrodipicolinate reductase: dapB.
  2,3,4,5-Tetrahydrodipicolinate => N-Succinyl-2-L-amino-6-oxoheptanedioate. Succinyl-CoA + 2,3,4,5-Tetrahydrodipicolinate + H2O <=> CoA + N-Succinyl-2-L-amino-6-oxoheptanedioate (R04365, EC 2.3.1.117). Catalysed by 2,3,4,5-tetrahydropyridine-2,6-dicarboxylate N-succinyltransferase: dapD (ACPP3B_13845).
  N-Acetyl-L-glutamate => N-Acetyl-L-glutamate 5-phosphate. ATP + N-Acetyl-L-glutamate <=> ADP + N-Acetyl-L-glutamate 5-phosphate (R02649, EC 2.7.2.8). Catalysed by acetylglutamate kinase: argB (ACPP3B_09780).
  L-Citrulline + L-Aspartate => N-(L-Arginino)succinate. ATP + L-Citrulline + L-Aspartate <=> AMP + Diphosphate + N-(L-Arginino)succinate (R01954, EC 6.3.4.5). Catalysed by argininosuccinate synthase: argG (ACPP3B_10560).
  2-Dehydro-3-deoxy-D-arabino-heptonate 7-phosphate => 3-Dehydroquinate. 2-Dehydro-3-deoxy-D-arabino-heptonate 7-phosphate <=> 3-Dehydroquinate + Orthophosphate (R03083, EC 4.2.3.4). Catalysed by 3-dehydroquinate synthase: aroB (ACPP3B_03525).
  3-Phospho-D-glycerate <=> 2-Phospho-D-glycerate. 2-Phospho-D-glycerate <=> 3-Phospho-D-glycerate (R01518, EC 5.4.2.11). Catalysed by 2,3-bisphosphoglycerate-dependent phosphoglycerate mutase: gpmA (ACPP3B_10070).
  Phosphoenolpyruvate => Pyruvate. ATP + Pyruvate <=> ADP + Phosphoenolpyruvate (R00200, EC 2.7.1.40). Catalysed by pyruvate kinase: pyk (ACPP3B_05830).
  L-Methionine => S-Adenosyl-L-methionine. Orthophosphate + Diphosphate + S-Adenosyl-L-methionine <=> ATP + L-Methionine + H2O (R00177, EC 2.5.1.6). Catalysed by S-adenosylmethionine synthetase: metK (ACPP3B_03620).
  L-Glutamate => L-Glutamyl 5-phosphate. ATP + L-Glutamate <=> ADP + L-Glutamyl 5-phosphate (R00239, EC 2.7.2.11). Catalysed by glutamate 5-kinase: proB (ACPP3B_08175).
  (R)-2-Methylmalate => 2-Methylmaleate. (R)-2-Methylmalate <=> 2-Methylmaleate + H2O (R03896, EC 4.2.1.35). Catalysed by 3-isopropylmalate/(R)-2-methylmalate dehydratase small subunit: leuD (ACPP3B_08825).
  2-Methylmaleate => D-erythro-3-Methylmalate. 2-Methylmaleate + H2O <=> D-erythro-3-Methylmalate (R03898, EC 4.2.1.35). Catalysed by 3-isopropylmalate/(R)-2-methylmalate dehydratase small subunit: leuD.
  D-erythro-3-Methylmalate => 2-Oxobutanoate. 2-Oxobutanoate + CO2 + NADH + H+ <=> D-erythro-3-Methylmalate + NAD+ (R00994, EC 1.1.1.85). Catalysed by 3-isopropylmalate dehydrogenase: leuB (ACPP3B_08820).
  Phenylpyruvate => L-Phenylalanine. L-Phenylalanine + 2-Oxoglutarate <=> Phenylpyruvate + L-Glutamate (R00694, EC 2.6.1.9). Catalysed by histidinol-phosphate aminotransferase: hisC (ACPP3B_03440).
  3-(4-Hydroxyphenyl)pyruvate => L-Tyrosine. L-Tyrosine + 2-Oxoglutarate <=> 3-(4-Hydroxyphenyl)pyruvate + L-Glutamate (R00734, EC 2.6.1.9). Catalysed by histidinol-phosphate aminotransferase: hisC.
  3-(Imidazol-4-yl)-2-oxopropyl phosphate => L-Histidinol phosphate. L-Histidinol phosphate + 2-Oxoglutarate <=> 3-(Imidazol-4-yl)-2-oxopropyl phosphate + L-Glutamate (R03243, EC 2.6.1.9). Catalysed by histidinol-phosphate aminotransferase: hisC.
  alpha-Isopropylmalate => (2R,3S)-3-Isopropylmalate. (2R,3S)-3-Isopropylmalate <=> alpha-Isopropylmalate (R10170, EC 4.2.1.33). Catalysed by 3-isopropylmalate/(R)-2-methylmalate dehydratase small subunit: leuD.
  (2R,3S)-3-Isopropylmalate => 4-Methyl-2-oxopentanoate. (2R,3S)-3-Isopropylmalate + NAD+ <=> 4-Methyl-2-oxopentanoate + CO2 + NADH + H+ (R10052, EC 1.1.1.85). Catalysed by 3-isopropylmalate dehydrogenase: leuB.
  O-Acetyl-L-serine => S-Sulfo-L-cysteine. O-Acetyl-L-serine + Thiosulfate <=> S-Sulfo-L-cysteine + Acetate (R03132, EC 2.5.1.144). Catalysed by S-sulfo-L-cysteine synthase (O-acetyl-L-serine-dependent): cysM (ACPP3B_09280).

Name of this pathway: Biosynthesis of amino acids - Tepidimonas sp. HKU77
KEGG pathway tek01230
Class: Pathway map

Modules complete in this genome
  Citrate cycle, first carbon oxidation, oxaloacetate => 2-oxoglutarate (M00010)
  Isoleucine biosynthesis, threonine => 2-oxobutanoate => isoleucine (M00570)
